# Cardiolipin Biosynthesis CL(12:0/14:0/15:0/22:0) (PW266138)

Organism: Mus musculus
Category: Metabolic
Propagated by homology from PW191646

## Summary
Cardiolipin (CL) is an important component of the inner mitochondrial membrane where it constitutes about 20% of the total lipid composition. It is essential for the optimal function of numerous enzymes that are involved in mitochondrial energy metabolism (Wikipedia). Cardiolipin biosynthesis occurs mainly in the mitochondria, but there also exists an alternative synthesis route for CDP-diacylglycerol that takes place in the endoplasmic reticulum. This second route may supplement this pathway. All membrane-localized enzymes are coloured dark green in the image. First, dihydroxyacetone phosphate (or glycerone phosphate) from glycolysis is used by the cytosolic enzyme glycerol-3-phosphate dehydrogenase [NAD(+)] to synthesize sn-glycerol 3-phosphate. Second, the mitochondrial outer membrane enzyme glycerol-3-phosphate acyltransferase esterifies an acyl-group to the sn-1 position of sn-glycerol 3-phosphate to form 1-acyl-sn-glycerol 3-phosphate (lysophosphatidic acid or LPA). Third, the enzyme 1-acyl-sn-glycerol-3-phosphate acyltransferase converts LPA into phosphatidic acid (PA or 1,2-diacyl-sn-glycerol 3-phosphate) by esterifying an acyl-group to the sn-2 position of the glycerol backbone. PA is then transferred to the inner mitochondrial membrane to continue cardiolipin synthesis. Fourth, magnesium-dependent phosphatidate cytidylyltransferase catalyzes the conversion of PA into CDP-diacylglycerol. Fifth, CDP-diacylglycerol--glycerol-3-phosphate 3-phosphatidyltransferase synthesizes phosphatidylglycerophosphate (PGP). Sixth, phosphatidylglycerophosphatase and protein-tyrosine phosphatase dephosphorylates PGP to form phosphatidylglycerol (PG). Last, cardiolipin synthase catalyzes the synthesis of cardiolipin by transferring a phosphatidyl group from a second CDP-diacylglycerol to PG. It requires a divalent metal cation cofactor.

## Reactions among these elements
1. Dihydroxyacetone phosphate + NADH => Glycerol 3-phosphate + NAD; catalysed by Glycerol-3-phosphate dehydrogenase [NAD(+)], cytoplasmic (Gpd1)
2. Lauroyl-CoA + Glycerol 3-phosphate => Coenzyme A + LysoPA(12:0/0:0); catalysed by Glycerol-3-phosphate acyltransferase (Gpam), glycerol-3-phosphate acyltransferase

## Proteins
Glycerol-3-phosphate dehydrogenase [NAD(+)], cytoplasmic (Gpd1, P13707); Glycerol-3-phosphate dehydrogenase [NAD(+)], cytoplasmic (Gpd1, Q5DTS5); 1-Acyl-sn-glycerol-3-phosphate acyltransferase epsilon (Agpat5, Q9D1E8); 1-acyl-sn-glycerol-3-phosphate acyltransferase epsilon (Agpat5, Q8CGN6); Phosphatidate cytidylyltransferase 2 (Cds2, Q99L43); Phosphatidate cytidylyltransferase 2 (Cds2, Q6NSU1); CDP-diacylglycerol--glycerol-3-phosphate 3-phosphatidyltransferase, mitochondrial (Pgs1, Q8BHF7); CDP-diacylglycerol--glycerol-3-phosphate 3-phosphatidyltransferase, mitochondrial (Pgs1, Q8R4R7); Phosphatidylglycerophosphatase and protein-tyrosine phosphatase 1 (Ptpmt1, Q66GT5); Phosphatidylglycerophosphatase and protein-tyrosine phosphatase 1 (Ptpmt1, Q9D622); Glycerol-3-phosphate acyltransferase; Cardiolipin synthase

## Genes in the diagram
Gpam, Crls1

## Metabolites
CDP-DG(12:0/14:0); CDP-DG(15:0/22:0); Coenzyme A; Cytidine monophosphate; Cytidine triphosphate; Dihydroxyacetone phosphate; Glycerol 3-phosphate; Hydrogen Ion; Lauroyl-CoA; LysoPA(12:0/0:0); NAD; NADH; PA(12:0/14:0); PG(16:0/16:0); PGP(12:0/14:0); Phosphate; Pyrophosphate; Tetradecanoyl-CoA ; Water